Polyketide sugar unit biosynthesis in Methylibium petroleiphilum (strain PM1)
Subsystem of Path2Models BMID000000140793, a genome-scale metabolic model of Methylibium petroleiphilum (strain PM1). It holds 4 reactions and 8 genes.
The model assigns no subsystems; reactions are grouped by the KEGG pathway of their KEGG reaction, so a group may be only a fragment of its pathway. Arrows are two-way because the pipeline did not curate directions.

- H(+) + dTDP-4-dehydro-6-deoxy-L-mannose(2-) + NADPH <=> NADP(+) + dTDP-6-deoxy-beta-L-mannose in the intracellular. dTDP-6-deoxy-L-talose:NADP+ 4-oxidoreductase (EC 1.1.1.133, 1.1.1.134), encoded by Mpe_A0627 or MetaCyc_GHBE_635_MONOMER.
- dTDP-4-dehydro-6-deoxy-L-mannose(2-) <=> dTDP-4-dehydro-6-deoxy-alpha-D-glucose in the intracellular. dTDP-4-dehydro-6-deoxy-D-glucose 3,5-epimerase (EC 5.1.3.13), encoded by Mpe_A0625 or MetaCyc_GHBE_633_MONOMER.
- H2O + dTDP-4-dehydro-6-deoxy-alpha-D-glucose <=> dTDP-alpha-D-glucose in the intracellular. dTDPglucose 4,6-hydro-lyase (EC 4.2.1.46), encoded by Mpe_A0628 or MetaCyc_GHBE_636_MONOMER.
- H(+) + diphosphate(3-) + dTDP-alpha-D-glucose <=> H(+) + dTTP(3-) + alpha-D-glucose 1-phosphate(2-) in the intracellular. dTTP:alpha-D-glucose-1-phosphate thymidylyltransferase (EC 2.7.7.24, 2.7.7.33), encoded by Mpe_A0626 or MetaCyc_GHBE_634_MONOMER.